One subsystem of filtered-Reactions.tbl (DriesClose/Validation-PaRMMoSaHN), a genome-scale metabolic model of an organism or community that the file does not name: 3 reactions and 2 genes.

- L-Glutamine + D-fructose-6-phosphate ⇌ L-Glutamate + D-Glucosamine phosphate in the cytosol. L-glutamine:D-fructose-6-phosphate isomerase (deaminating) (EC 2.6.1.16, 5.3.1.19), encoded by HFBJIN_01390.
- L-Glutamine + 6-O-phosphonato-beta-D-fructofuranose ⇌ L-Glutamate + D-Glucosamine phosphate in the cytosol. L-glutamine:D-fructose-6-phosphate isomerase (deaminating) (EC 2.6.1.16, 5.3.1.19), encoded by HFBJIN_01390.
- D-Glucosamine1-phosphate ⇌ D-Glucosamine phosphate in the cytosol. D-Glucosamine 1-phosphate 1,6-phosphomutase (EC 5.4.2.10), encoded by HFBJIN_01245.

Subsystem: CMP-legionaminate biosynthesis I